One subsystem of AGORA2 Streptococcus mutans A19, a genome-scale metabolic model of Streptococcus mutans A19, version 2.01: 25 reactions and 29 genes.

reaction | equation | compartment | EC | gene rule | PMID
homoserine O-trans-acetylase | Acetyl-CoA + L-homoserine ⇌ O-Acetyl-L-homoserine + CoA | cytosol | 2.3.1.31 | SMU58_RS05010 | -
O-acetylhomoserine (thiol)-lyase | O-Acetyl-L-homoserine + Hydrogen sulfide → Acetate + H+ + L-homocysteine | cytosol | 2.5.1.49 | WP_002270219.1 or SMU58_RS08470 | -
O-Acetyl-L-homoserine acetate-lyase | O-Acetyl-L-homoserine + Reduced thioredoxin + thiosulfate(2-) ⇌ Acetate + H+ + L-homocysteine + Sulfite + Oxidized thioredoxin | cytosol | 2.5.1.49 | WP_002270219.1 or SMU58_RS08470 | -
cysteine synthase (Thiosulfate) | O-Acetyl-L-serine + Reduced thioredoxin + thiosulfate(2-) ⇌ Acetate + L-cysteine + H+ + Sulfite + Oxidized thioredoxin | cytosol | 2.5.1.47 | SMU58_RS00690 | -
Cysteine Desulfhydrase | L-cysteine + H2O → Hydrogen sulfide + Ammonium + Pyruvate | cytosol | 4.4.1.1 | WP_032499008.1 or SMU58_RS03055 | -
cysteine synthase | O-Acetyl-L-serine + Hydrogen sulfide → Acetate + L-cysteine + H+ | cytosol | 2.5.1.47 | SMU58_RS00690 | -
O-Acetyl-L-homoserine succinate-lyase (adding cysteine) | O-Acetyl-L-homoserine + L-cysteine → Acetate + L-cystathionine + H+ | cytosol | 2.5.1.48 | SMU58_RS01495 or WP_002265957.1 | -
cystathionine b-lyase | L-cystathionine + H2O → L-homocysteine + Ammonium + Pyruvate | cytosol | 4.4.1.8 | SMU58_RS03055 or WP_032499008.1 | -
Adenosylhomocysteinase | S-Adenosyl-L-homocysteine + H2O ⇌ Adenosine + L-homocysteine | cytosol | 3.3.1.1 | WP_002268947.1 or SMU58_RS03660 or WP_002265790.1 | -
homocysteine S-methyltransferase | S-Adenosyl-L-methionine + L-homocysteine → S-Adenosyl-L-homocysteine + H+ + L-methionine | cytosol | 2.1.1.10 | mmuM or SMU58_RS05110 | -
Methyltransferase | 5 Methyltetrahydropteroyltri L glutamate + S-Adenosyl-L-homocysteine + H+ ⇌ S-Adenosyl-L-methionine + Tetrahydropteroyltri L glutamate | cytosol | 2.1.1.- | WP_002266236.1 or SMU58_RS03110 or SMU58_RS07430 | -
S-adenosyl-L-methionine:S-adenosyl-L-methionine 3-amino-3-carboxypropyltransferase | 3 S-Adenosyl-L-methionine ⇌ 3 5-Methylthioadenosine + 4 H+ + Nicotianamine | cytosol | - | SMU58_RS00690 | -
S-adenosylhomocysteine nucleosidase reversible | S-Adenosyl-L-homocysteine + H2O ⇌ Adenine + S-Ribosyl-L-homocysteine | cytosol | 3.2.2.9 | SMU58_RS06045 and SMU58_RS06045 | -
S-ribosylhomocysteine cleavage enzyme | S-Ribosyl-L-homocysteine → 4,5-dihydroxy-2,3-pentanedione + L-homocysteine | cytosol | 4.4.1.21 | SMU58_RS02635 | -
Homocysteine Methyltransferase | L-homocysteine + S-Methyl-L-methionine → H+ + 2 L-methionine | cytosol | 2.1.1.10 | SMU58_RS05110 or mmuM | -
Methionine Adenosyltransferase | ATP + H2O + L-methionine → S-Adenosyl-L-methionine + phosphate + Diphosphate | cytosol | 2.5.1.6 | WP_002279828.1 or SMU58_RS00430 or SMU58_RS00435 | -
L-methionine-S-oxide reductase, reversible | L-Methionine Sulfoxide + Reduced thioredoxin ⇌ H2O + L-methionine + Oxidized thioredoxin | cytosol | 1.8.4.13, 1.8.4.14 | SMU58_RS06000 | -
5 methyltetrahydropteroyltriglutamate homocysteine S methyltransferase | 5 Methyltetrahydropteroyltri L glutamate + L-homocysteine → L-methionine + Tetrahydropteroyltri L glutamate | cytosol | 2.1.1.14 | SMU58_RS07430 or SMU58_RS03110 or WP_002266236.1 | -
3-sulfolactate bisulfite-lyase | 3-Sulfolactate ⇌ H+ + Pyruvate + Sulfite | cytosol | - | WP_002264964.1 or SMU58_RS05925 | -
O-succinylhomoserine lyase reversible | L-cysteine + O-Succinyl-L-homoserine ⇌ L-cystathionine + H+ + Succinate | cytosol | 4.2.99.9 | SMU58_RS01495 or WP_002265957.1 | -
O-succinylhomoserine lyase (H2S), irreversible | Hydrogen sulfide + O-Succinyl-L-homoserine → H+ + L-homocysteine + Succinate | cytosol | 4.2.99.9 | SMU58_RS08470 | -
homoserine O-succinyltransferase | L-homoserine + Succinyl-CoA → CoA + O-Succinyl-L-homoserine | cytosol | 2.3.1.46 | WP_002265202.1 or SMU58_RS03010 | -
O-succinylhomoserine lyase (elimination) | H2O + O-Succinyl-L-homoserine → 2-Oxobutanoate + H+ + Ammonium + Succinate | cytosol | - | WP_002265957.1 or SMU58_RS01495 | -
3-Mercaptolactate:NAD+ Oxidoreductase | 3-Mercaptolactate + NAD+ ⇌ H+ + 3-mercaptopyruvate + NADH | cytosol | 1.1.1.27 | SMU58_RS08205 or I6L88_RS03870 | -
Serine acetyltransferase (EC 2.3.1.30) | Acetyl-CoA + L-serine → O-Acetyl-L-serine + CoA | cytosol | 2.3.1.30 | SMU58_RS01675 | -

Subsystem: Methionine and cysteine metabolism